# Peptidoglycan biosynthesis - Neorhizobium galegae bv. orientalis HAMBI 540
KEGG pathway ngg00550
Organism: Neorhizobium galegae bv. orientalis HAMBI 540 (Prokaryotes > Bacteria > Alphaproteobacteria > Neorhizobium)
Projected from a reference pathway through KEGG orthologs, so not all of it need apply to this organism.
Class: Metabolism > Glycan biosynthesis and metabolism

Peptidoglycan is a macromolecule made of long aminosugar strands cross-linked by short peptides. It forms the cell wall in bacteria surrounding the cytoplasmic membrane. The glycan strands are typically comprised of repeating N-acetylglucosamine (GlcNAc) and N-acetylmuramic acid (MurNAc) disaccharides. Each MurNAc is linked to a peptide of three to five amino acid residues. Disaccharide subunits are first assembled on the cytoplasmic side of the bacterial membrane on a polyisoprenoid anchor (lipid I and II). Polymerization of disaccharide subunits by transglycosylases and cross-linking of glycan strands by transpeptidases occur on the other side of the membrane. Bacterial cell wall biosynthesis inhibitors form a major class of antibiotics.

## Reactions
- UDP-N-acetyl-alpha-D-glucosamine => UDP-N-acetyl-3-(1-carboxyvinyl)-D-glucosamine. Phosphoenolpyruvate + UDP-N-acetyl-alpha-D-glucosamine <=> UDP-N-acetyl-3-(1-carboxyvinyl)-D-glucosamine + Orthophosphate (R00660, EC 2.5.1.7). Catalysed by UDP-N-acetylglucosamine 1-carboxyvinyltransferase: RG540_PA05350, RG540_CH23620.
- UDP-N-acetyl-3-(1-carboxyvinyl)-D-glucosamine => UDP-N-acetylmuramate. UDP-N-acetylmuramate + NAD+ <=> UDP-N-acetyl-3-(1-carboxyvinyl)-D-glucosamine + NADH + H+ (R03191, EC 1.3.1.98). Catalysed by UDP-N-acetylmuramate dehydrogenase: RG540_CH21820.
- UDP-N-acetylmuramate => UDP-N-acetylmuramoyl-L-alanine. ATP + UDP-N-acetylmuramate + L-Alanine <=> ADP + Orthophosphate + UDP-N-acetylmuramoyl-L-alanine (R03193, EC 6.3.2.8). Catalysed by UDP-N-acetylmuramate--alanine ligase: RG540_CH21830.
- UDP-N-acetylmuramoyl-L-alanine => UDP-N-acetylmuramoyl-L-alanyl-D-glutamate. ATP + UDP-N-acetylmuramoyl-L-alanine + D-Glutamate <=> ADP + Orthophosphate + UDP-N-acetylmuramoyl-L-alanyl-D-glutamate (R02783, EC 6.3.2.9). Catalysed by UDP-N-acetylmuramoylalanine--D-glutamate ligase: RG540_CH21860.
- UDP-N-acetylmuramoyl-L-alanyl-gamma-D-glutamyl-L-lysine + D-Alanyl-D-alanine => UDPMurNAc(oyl-L-Ala-D-gamma-Glu-L-Lys-D-Ala-D-Ala). ATP + UDP-N-acetylmuramoyl-L-alanyl-gamma-D-glutamyl-L-lysine + D-Alanyl-D-alanine <=> ADP + Orthophosphate + UDPMurNAc(oyl-L-Ala-D-gamma-Glu-L-Lys-D-Ala-D-Ala) (R04573, EC 6.3.2.10). Catalysed by UDP-N-acetylmuramoyl-tripeptide--D-alanyl-D-alanine ligase: RG540_CH21880.
- UDPMurNAc(oyl-L-Ala-D-gamma-Glu-L-Lys-D-Ala-D-Ala) + di-trans,poly-cis-Undecaprenyl phosphate => MurAc(oyl-L-Ala-D-gamma-Glu-L-Lys-D-Ala-D-Ala)-diphospho-undecaprenol. UDPMurNAc(oyl-L-Ala-D-gamma-Glu-L-Lys-D-Ala-D-Ala) + di-trans,poly-cis-Undecaprenyl phosphate <=> UMP + MurAc(oyl-L-Ala-D-gamma-Glu-L-Lys-D-Ala-D-Ala)-diphospho-undecaprenol (R05629, EC 2.7.8.13). Catalysed by phospho-N-acetylmuramoyl-pentapeptide-transferase: RG540_CH21870.
- MurAc(oyl-L-Ala-D-gamma-Glu-L-Lys-D-Ala-D-Ala)-diphospho-undecaprenol => Undecaprenyl-diphospho-N-acetylmuramoyl-(N-acetylglucosamine)-L-alanyl-gamma-D-glutamyl-L-lysyl-D-alanyl-D-alanine. MurAc(oyl-L-Ala-D-gamma-Glu-L-Lys-D-Ala-D-Ala)-diphospho-undecaprenol + UDP-N-acetyl-alpha-D-glucosamine <=> Undecaprenyl-diphospho-N-acetylmuramoyl-(N-acetylglucosamine)-L-alanyl-gamma-D-glutamyl-L-lysyl-D-alanyl-D-alanine + UDP (R05662, EC 2.4.1.227). Catalysed by UDP-N-acetylglucosamine--N-acetylmuramyl-(pentapeptide) pyrophosphoryl-undecaprenol N-acetylglucosamine transferase: RG540_CH21840.
- UDP-N-acetylmuramoyl-L-alanyl-D-glutamate => UDP-N-acetylmuramoyl-L-alanyl-gamma-D-glutamyl-meso-2,6-diaminopimelate. ATP + UDP-N-acetylmuramoyl-L-alanyl-D-glutamate + meso-2,6-Diaminoheptanedioate <=> ADP + Orthophosphate + UDP-N-acetylmuramoyl-L-alanyl-gamma-D-glutamyl-meso-2,6-diaminopimelate (R02788, EC 6.3.2.13). Catalysed by UDP-N-acetylmuramoyl-L-alanyl-D-glutamate--2,6-diaminopimelate ligase: RG540_CH21890.
- UDP-N-acetylmuramoyl-L-alanyl-gamma-D-glutamyl-meso-2,6-diaminopimelate + D-Alanyl-D-alanine => UDP-N-acetylmuramoyl-L-alanyl-D-glutamyl-6-carboxy-L-lysyl-D-alanyl-D-alanine. ATP + UDP-N-acetylmuramoyl-L-alanyl-gamma-D-glutamyl-meso-2,6-diaminopimelate + D-Alanyl-D-alanine <=> ADP + Orthophosphate + UDP-N-acetylmuramoyl-L-alanyl-D-glutamyl-6-carboxy-L-lysyl-D-alanyl-D-alanine (R04617, EC 6.3.2.10). Catalysed by UDP-N-acetylmuramoyl-tripeptide--D-alanyl-D-alanine ligase: RG540_CH21880.
- UDP-N-acetylmuramoyl-L-alanyl-D-glutamyl-6-carboxy-L-lysyl-D-alanyl-D-alanine + di-trans,poly-cis-Undecaprenyl phosphate => Undecaprenyl-diphospho-N-acetylmuramoyl-L-alanyl-D-glutamyl-meso-2,6-diaminopimeloyl-D-alanyl-D-alanine. UDP-N-acetylmuramoyl-L-alanyl-D-glutamyl-6-carboxy-L-lysyl-D-alanyl-D-alanine + di-trans,poly-cis-Undecaprenyl phosphate <=> UMP + Undecaprenyl-diphospho-N-acetylmuramoyl-L-alanyl-D-glutamyl-meso-2,6-diaminopimeloyl-D-alanyl-D-alanine (R05630, EC 2.7.8.13). Catalysed by phospho-N-acetylmuramoyl-pentapeptide-transferase: RG540_CH21870.
- Undecaprenyl-diphospho-N-acetylmuramoyl-L-alanyl-D-glutamyl-meso-2,6-diaminopimeloyl-D-alanyl-D-alanine => Undecaprenyl-diphospho-N-acetylmuramoyl-(N-acetylglucosamine)-L-alanyl-D-glutamyl-meso-2,6-diaminopimeloyl-D-alanyl-D-alanine. Undecaprenyl-diphospho-N-acetylmuramoyl-L-alanyl-D-glutamyl-meso-2,6-diaminopimeloyl-D-alanyl-D-alanine + UDP-N-acetyl-alpha-D-glucosamine <=> Undecaprenyl-diphospho-N-acetylmuramoyl-(N-acetylglucosamine)-L-alanyl-D-glutamyl-meso-2,6-diaminopimeloyl-D-alanyl-D-alanine + UDP (R05032, EC 2.4.1.227). Catalysed by UDP-N-acetylglucosamine--N-acetylmuramyl-(pentapeptide) pyrophosphoryl-undecaprenol N-acetylglucosamine transferase: RG540_CH21840.
- UDP-N-acetyl-3-(1-carboxyvinyl)-D-glucosamine => UDP-N-acetylmuramate. UDP-N-acetylmuramate + NADP+ <=> UDP-N-acetyl-3-(1-carboxyvinyl)-D-glucosamine + NADPH + H+ (R03192, EC 1.3.1.98). Catalysed by UDP-N-acetylmuramate dehydrogenase: RG540_CH21820.
- D-Alanine <=> D-Alanyl-D-alanine. ATP + 2 D-Alanine <=> ADP + Orthophosphate + D-Alanyl-D-alanine (R01150, EC 6.3.2.4). Catalysed by D-alanine-D-alanine ligase: RG540_CH21800.
- trans,trans-Farnesyl diphosphate => di-trans,poly-cis-Undecaprenyl diphosphate. trans,trans-Farnesyl diphosphate + 8 Isopentenyl diphosphate <=> di-trans,poly-cis-Undecaprenyl diphosphate + 8 Diphosphate (R06447, EC 2.5.1.31). Catalysed by undecaprenyl diphosphate synthase: RG540_CH15820.
- di-trans,poly-cis-Undecaprenyl diphosphate => di-trans,poly-cis-Undecaprenyl phosphate. di-trans,poly-cis-Undecaprenyl diphosphate + H2O <=> di-trans,poly-cis-Undecaprenyl phosphate + Orthophosphate (R05627, EC 3.6.1.27). Catalysed by undecaprenyl-diphosphatase: RG540_CH45010; undecaprenyl-diphosphatase: RG540_PA00740.

## Other genes on the map
- RG540_CH38030: Monofunctional biosynthetic peptidoglycan transglycosylase [K03814; EC 2.4.99.28]
- RG540_CH08460: Penicillin-binding protein, 1A family [K05366; EC 2.4.99.28, 3.4.16.4]
- RG540_CH12750: Penicillin-binding protein 1A [K05366; EC 2.4.99.28, 3.4.16.4]
- RG540_CH43030: Penicillin-binding protein, 1A family [K05366; EC 2.4.99.28, 3.4.16.4]
- RG540_CH24250: Putative penicillin-binding protein pbpC/mrcB-like [K05366; EC 2.4.99.28, 3.4.16.4]
- RG540_CH38290: Penicillin-binding protein 1C [K05367; EC 2.4.99.28]
- RG540_CH32330: Peptidoglycan glycosyltransferase [K03587; EC 3.4.16.4]
- RG540_CH21900: Peptidoglycan glycosyltransferase [K03587; EC 3.4.16.4]
- RG540_CH18330: Serine-type D-Ala-D-Ala carboxypeptidase [K07258; EC 3.4.16.4]
- RG540_CH26380: D-alanyl-D-alanine carboxypeptidase [K07258; EC 3.4.16.4]
